Cardiolipin Biosynthesis CL(12:0/19:0/i-22:0/a-25:0) (SMP0618264)

Organism: Rattus norvegicus
Category: Metabolite Pathway / Metabolic
Propagated by homology from SMP0191459

Summary
Cardiolipin (CL) is an important component of the inner mitochondrial membrane where it constitutes about 20% of the total lipid composition. It is essential for the optimal function of numerous enzymes that are involved in mitochondrial energy metabolism (Wikipedia). Cardiolipin biosynthesis occurs mainly in the mitochondria, but there also exists an alternative synthesis route for CDP-diacylglycerol that takes place in the endoplasmic reticulum. This second route may supplement this pathway. All membrane-localized enzymes are coloured dark green in the image. First, dihydroxyacetone phosphate (or glycerone phosphate) from glycolysis is used by the cytosolic enzyme glycerol-3-phosphate dehydrogenase [NAD(+)] to synthesize sn-glycerol 3-phosphate. Second, the mitochondrial outer membrane enzyme glycerol-3-phosphate acyltransferase esterifies an acyl-group to the sn-1 position of sn-glycerol 3-phosphate to form 1-acyl-sn-glycerol 3-phosphate (lysophosphatidic acid or LPA). Third, the enzyme 1-acyl-sn-glycerol-3-phosphate acyltransferase converts LPA into phosphatidic acid (PA or 1,2-diacyl-sn-glycerol 3-phosphate) by esterifying an acyl-group to the sn-2 position of the glycerol backbone. PA is then transferred to the inner mitochondrial membrane to continue cardiolipin synthesis. Fourth, magnesium-dependent phosphatidate cytidylyltransferase catalyzes the conversion of PA into CDP-diacylglycerol. Fifth, CDP-diacylglycerol--glycerol-3-phosphate 3-phosphatidyltransferase synthesizes phosphatidylglycerophosphate (PGP). Sixth, phosphatidylglycerophosphatase and protein-tyrosine phosphatase dephosphorylates PGP to form phosphatidylglycerol (PG). Last, cardiolipin synthase catalyzes the synthesis of cardiolipin by transferring a phosphatidyl group from a second CDP-diacylglycerol to PG. It requires a divalent metal cation cofactor.

References
PMID 15057822, PMID 22673903, PMID 15489334, PMID 15632090